One subsystem of Phenylobacterium-zucineum (paromita98/RECONSTRUCTION-OF-GENOME-SCALE-METABOLIC-MODEL), a genome-scale metabolic model of Phenylobacterium zucineum: 7 reactions and 2 genes.

1. L-Aspartate:2-oxoglutarate aminotransferase, EC 2.6.1.1
   2-Oxoglutarate + L-Aspartate <-> L-Glutamate + Oxaloacetate  (cytosol)
   Genes: NC_011144_1_2597668_2598834

2. L-Phenylalanine:2-oxoglutarate aminotransferase, EC 2.6.1.1, 2.6.1.57, 2.6.1.27
   2-Oxoglutarate + L-Phenylalanine <-> L-Glutamate + Phenylpyruvate  (cytosol)
   Genes: NC_011144_1_1853966_1852809 or NC_011144_1_2597668_2598834

3. L-Tyrosine:2-oxoglutarate aminotransferase, EC 2.6.1.1
   2-Oxoglutarate + L-Tyrosine <-> L-Glutamate + p-hydroxyphenylpyruvate  (cytosol)
   Genes: NC_011144_1_1853966_1852809 or NC_011144_1_2597668_2598834

4. L-Cysteine:2-oxoglutarate aminotransferase, EC 2.6.1.1
   2-Oxoglutarate + L-Cysteine <-> L-Glutamate + Mercaptopyruvate  (cytosol)
   Genes: NC_011144_1_2597668_2598834

5. L-Cysteate:2-oxoglutarate aminotransferase, EC 2.6.1.1
   2-Oxoglutarate + L-Cysteate <-> L-Glutamate + 3-Sulfopyruvate  (cytosol)
   Genes: NC_011144_1_2597668_2598834

6. 3-Sulfino-L-alanine:2-oxoglutarate aminotransferase, EC 2.6.1.1
   2-Oxoglutarate + 3-Sulfinoalanine <-> L-Glutamate + 3-Sulfinopyruvate  (cytosol)
   Genes: NC_011144_1_2597668_2598834

7. L-erythro-4-Hydroxyglutamate:2-oxoglutarate aminotransferase, EC 2.6.1.1
   2-Oxoglutarate + (2S,4R)-2-amino-4-hydroxypentanedioate <-> L-Glutamate + (2R)-2-hydroxy-4-oxopentanedioate  (cytosol)
   Genes: NC_011144_1_2597668_2598834

Genes: NC_011144_1_2597668_2598834, NC_011144_1_1853966_1852809

Subsystem: (R)-cysteate degradation